A KEGG organism pathway
Organism: Methanobacterium sp. BRmetb2 (Prokaryotes > Archaea > Methanobacteriota > Methanobacterium)
Projected from a reference pathway through KEGG orthologs, so not all of it need apply to this organism.

[Reaction sequence 1]
1. D-Fructose 6-phosphate => D-Glucosamine 6-phosphate. L-Glutamine + D-Fructose 6-phosphate <=> L-Glutamate + D-Glucosamine 6-phosphate (R00768, EC 2.6.1.16). Catalysed by glutamine---fructose-6-phosphate transaminase (isomerizing): CIT01_07815, glmS (CIT01_09830).
2. D-Glucosamine 6-phosphate <=> alpha-D-Glucosamine 1-phosphate. alpha-D-Glucosamine 1-phosphate <=> D-Glucosamine 6-phosphate (R02060, EC 5.4.2.10). Catalysed by phosphoglucosamine mutase: glmM (CIT01_06540).
3. alpha-D-Glucosamine 1-phosphate => N-Acetyl-alpha-D-glucosamine 1-phosphate. Acetyl-CoA + alpha-D-Glucosamine 1-phosphate <=> CoA + N-Acetyl-alpha-D-glucosamine 1-phosphate (R05332, EC 2.3.1.157). Catalysed by UDP-N-acetylglucosamine diphosphorylase / glucose-1-phosphate thymidylyltransferase / UDP-N-acetylgalactosamine diphosphorylase / glucosamine-1-phosphate N-acetyltransferase / galactosamine-1-phosphate N-acetyltransferase: CIT01_06535.
4. N-Acetyl-alpha-D-glucosamine 1-phosphate => UDP-N-acetyl-alpha-D-glucosamine. UTP + N-Acetyl-alpha-D-glucosamine 1-phosphate <=> Diphosphate + UDP-N-acetyl-alpha-D-glucosamine (R00416, EC 2.7.7.23). Catalysed by UDP-N-acetylglucosamine diphosphorylase / glucose-1-phosphate thymidylyltransferase / UDP-N-acetylgalactosamine diphosphorylase / glucosamine-1-phosphate N-acetyltransferase / galactosamine-1-phosphate N-acetyltransferase: CIT01_06535.

[Reaction sequence 2 (genes listed for only part of it)]
1. D-Fructose 6-phosphate => D-Glucosamine 6-phosphate. Reaction R00768 (CIT01_07815, glmS), as in step 1 of reaction sequence 1.
2. D-Glucosamine 6-phosphate <=> D-Galactosamine 6-phosphate. Reaction R12220. No gene is listed for this step.
3. D-Galactosamine 6-phosphate <=> alpha-D-Galactosamine 1-phosphate. Reaction R12221. No gene is listed for this step.
4. alpha-D-Galactosamine 1-phosphate => N-Acetyl-alpha-D-galactosamine 1-phosphate. Acetyl-CoA + alpha-D-Galactosamine 1-phosphate <=> CoA + N-Acetyl-alpha-D-galactosamine 1-phosphate (R12242, EC 2.3.1.276). Catalysed by UDP-N-acetylglucosamine diphosphorylase / glucose-1-phosphate thymidylyltransferase / UDP-N-acetylgalactosamine diphosphorylase / glucosamine-1-phosphate N-acetyltransferase / galactosamine-1-phosphate N-acetyltransferase: CIT01_06535.
5. N-Acetyl-alpha-D-galactosamine 1-phosphate <=> UDP-N-acetyl-D-galactosamine. UTP + N-Acetyl-alpha-D-galactosamine 1-phosphate <=> Diphosphate + UDP-N-acetyl-D-galactosamine (R10183, EC 2.7.7.83). Catalysed by UDP-N-acetylglucosamine diphosphorylase / glucose-1-phosphate thymidylyltransferase / UDP-N-acetylgalactosamine diphosphorylase / glucosamine-1-phosphate N-acetyltransferase / galactosamine-1-phosphate N-acetyltransferase: CIT01_06535.

[Reaction sequence 3 (genes listed for only part of it)]
1. alpha-D-Glucose => alpha-D-Glucose 6-phosphate. Reaction R01786 or R02189. No gene is listed for this step.
2. alpha-D-Glucose 6-phosphate <=> D-Glucose 1-phosphate. D-Glucose 1-phosphate <=> alpha-D-Glucose 6-phosphate (R00959, EC 5.4.2.2). Catalysed by phosphomannomutase / phosphoglucomutase: CIT01_02010, glmM (CIT01_06505).
3. D-Glucose 1-phosphate <=> UDP-glucose. UTP + D-Glucose 1-phosphate <=> Diphosphate + UDP-glucose (R00289, EC 2.7.7.9). Catalysed by UTP--glucose-1-phosphate uridylyltransferase: galU (CIT01_00775).

[Reaction sequence 4 (genes listed for only part of it)]
1. D-Mannose => D-Mannose 6-phosphate. Reaction R01326. No gene is listed for this step.
2. D-Mannose 6-phosphate <=> D-Mannose 1-phosphate (R01818, EC 5.4.2.8). Catalysed by phosphomannomutase / phosphoglucomutase: CIT01_02010, glmM.
3. D-Mannose 1-phosphate <=> GDP-mannose. GTP + D-Mannose 1-phosphate <=> Diphosphate + GDP-mannose (R00885, EC 2.7.7.13). Catalysed by mannose-1-phosphate guanylyltransferase: CIT01_02015.

[Further reactions]
* UDP-glucose => UDP-glucuronate. UDP-glucose + H2O + 2 NAD+ <=> UDP-glucuronate + 2 NADH + 2 H+ (R00286, EC 1.1.1.22). Catalysed by UDPglucose 6-dehydrogenase: CIT01_07760.
* UDP-glucose <=> UDP-alpha-D-galactose (R00291, EC 5.1.3.2). Catalysed by UDP-glucose 4-epimerase: galE (CIT01_00765).
* UDP-N-acetyl-alpha-D-glucosamine <=> UDP-N-acetyl-D-galactosamine (R00418, EC 5.1.3.7). Catalysed by UDP-N-acetylglucosamine/UDP-N-acetyl-alpha-D-glucosaminouronate 4-epimerase: CIT01_00345.
* UDP-N-acetyl-alpha-D-glucosamine <=> UDP-N-acetyl-D-mannosamine (R00420, EC 5.1.3.14). Catalysed by UDP-N-acetylglucosamine 2-epimerase (non-hydrolysing): CIT01_02000, CIT01_10195.
* D-Glucose 1-phosphate => dTDP-glucose. dTTP + D-Glucose 1-phosphate <=> Diphosphate + dTDP-glucose (R02328, EC 2.7.7.24). Catalysed by glucose-1-phosphate thymidylyltransferase: rfbA (CIT01_07805); UDP-N-acetylglucosamine diphosphorylase / glucose-1-phosphate thymidylyltransferase / UDP-N-acetylgalactosamine diphosphorylase / glucosamine-1-phosphate N-acetyltransferase / galactosamine-1-phosphate N-acetyltransferase: CIT01_06535.

This pathway is Amino sugar and nucleotide sugar metabolism - Methanobacterium sp. BRmetb2.
KEGG pathway mett00520
Class: Metabolism > Glycan biosynthesis and metabolism

[Modules complete in this genome]
* UDP-GlcNAc biosynthesis, prokaryotes, Fru-6P => UDP-GlcNAc (M00909)
